1262913.0 (lanl/friendlyNets): Transport
Organism: Parabacteroides sp. CAG:409
60 reactions and 60 genes.
The model file names no subsystems; reactions are grouped by the subsystem or pathway that their identifiers have in BiGG, VMH, KEGG or MetaCyc, so a group may be only a fragment of its pathway.

- H+ [extracellular space] + Fumarate [extracellular space] ⇌ Fumarate [cytosol] + H+ [cytosol]. Transport of dicarboxylates, extracellular (EC 2.A.56.-.-), encoded by CDE58706.1.
- H2 [cytosol] + Ubiquinone-8 [cytosol] + 2 H+ [cytosol] → Ubiquinol-8 [cytosol] + 2 H+ [extracellular space]. hydrogenase (ubiquinone-8: 2 protons) (periplasm) (EC 1.18.99.1), encoded by CDE65324.1.
- Succinate [extracellular space] + H+ [extracellular space] ⇌ Succinate [cytosol] + H+ [cytosol]. Transport of succinate, extracellular (EC 2.A.56.-.-), encoded by CDE58706.1.
- Pb [cytosol] + H2O [cytosol] + ATP [cytosol] → Pb [extracellular space] + ADP [cytosol] + Phosphate [cytosol] + H+ [cytosol]. Lead (Pb+2) ABC transporter, encoded by CDE61167.1.
- PPi [cytosol] + H+ [cytosol] → PPi [extracellular space] + H+ [extracellular space]. phosphate ABC transporter permease protein, encoded by CDE59922.1.
- Cd2+ [cytosol] + H2O [cytosol] + ATP [cytosol] → Cd2+ [extracellular space] + ADP [cytosol] + Phosphate [cytosol] + H+ [cytosol]. Cadmium-translocating P-type ATPase (EC 3.6.3.3, 3.6.3.46, 3.A.3.-.-), encoded by CDE61167.1.
- H+ [extracellular space] + K+ [extracellular space] + Cd2+ [cytosol] ⇌ H+ [cytosol] + K+ [cytosol] + Cd2+ [extracellular space]. cadminum transport out via antiport, encoded by CDE61022.1.
- Cbl [extracellular space] + H2O [cytosol] + ATP [cytosol] → Cbl [cytosol] + ADP [cytosol] + Phosphate [cytosol] + H+ [cytosol]. Cob(1)alamin transport via ABC system (periplasm) (EC 3.6.3.33), encoded by CDE59895.1 or CDE63730.1 or CDE63734.1 or CDE64348.1 or CDE63781.1 or CDE65699.1 or CDE65697.1 or CDE63780.1.
- chromate [cytosol] + H+ [extracellular space] ⇌ chromate [extracellular space] + H+ [cytosol]. chromate transport out via proton antiport (EC 2.A.51.-.-), encoded by CDE58627.1 or CDE58626.1.
- NH3 [extracellular space] ⇌ NH3 [cytosol]. Ammonia transport via diffusion, encoded by CDE62570.1.
- L-Arginine [extracellular space] + Ornithine [cytosol] ⇌ Ornithine [extracellular space] + L-Arginine [cytosol]. arginine/ornithine antiporter (periplasm), encoded by CDE64127.1.
- K+ [extracellular space] + H+ [extracellular space] ⇌ K+ [cytosol] + H+ [cytosol]. potassium irreversible transport via proton symporter (EC 2.A.37.-.-), encoded by CDE61574.1 or CDE61636.1 or CDE61573.1.
- Phosphate [extracellular space] + H2O [cytosol] + ATP [cytosol] → ADP [cytosol] + 2 Phosphate [cytosol] + H+ [cytosol]. phosphate-transporting ATPase (EC 3.6.3.27, 3.A.1.7.-, 7.3.2.1), encoded by CDE62484.1 or CDE61028.1 or CDE60699.1.
- 0.5 O2 [cytosol] + 2.5 H+ [cytosol] + Ubiquinol-8 [cytosol] → H2O [cytosol] + 2.5 H+ [extracellular space] + Ubiquinone-8 [cytosol]. cytochrome oxidase bo3 (ubiquinol-8: 2.5 protons), encoded by (CDE65321.1 and CDE65324.1) or CDE65192.1.
- Dulcose [extracellular space] + Phosphoenolpyruvate [cytosol] ⇌ Galactitol 1-phosphate [cytosol] + Pyruvate [cytosol]. Galactitol transport via PEP:Pyr PTS, encoded by CDE61690.1 or CDE61691.1.
- Taurine [extracellular space] + H2O [cytosol] + ATP [cytosol] → Taurine [cytosol] + ADP [cytosol] + Phosphate [cytosol] + H+ [cytosol]. ATP phosphohydrolase (taurine-importing) (EC 3.6.3.36, 3.A.1.17.-), encoded by CDE59872.1.
- Xylose [extracellular space] + H+ [extracellular space] ⇌ H+ [cytosol] + Xylose [cytosol]. D-xylose transport in via proton symport, encoded by CDE64530.1.
- Glucuronate [extracellular space] + H+ [extracellular space] ⇌ Glucuronate [cytosol] + H+ [cytosol]. D-glucuronate transport via proton symport, reversible (EC 2.A.1.14.-), encoded by CDE63026.1.
- XAN [extracellular space] + H+ [extracellular space] ⇌ H+ [cytosol] + XAN [cytosol]. Xanthine ion-coupled transport (EC 2.A.40.-.-), encoded by CDE62968.1.
- D-Galacturonate [extracellular space] + H+ [extracellular space] ⇌ H+ [cytosol] + D-Galacturonate [cytosol]. D-galacturonate transport via proton symport, reversible (EC 2.A.1.14.-), encoded by CDE63026.1.
- H2O [cytosol] + ATP [cytosol] + K+ [extracellular space] → ADP [cytosol] + Phosphate [cytosol] + H+ [cytosol] + K+ [cytosol]. K(+)-importing ATPase (EC 3.6.3.10, 3.6.3.12, 7.2.2.d), encoded by CDE61946.1 or CDE61949.1 or CDE61948.1.
- Fe2+ [cytosol] ⇌ Fe2+ [extracellular space]. iron (II) transport via diffusion (extracellular to periplasm), encoded by CDE63011.1.
- Phosphate [cytosol] + H+ [cytosol] → Phosphate [extracellular space] + H+ [extracellular space]. Inorganic phosphate transporter (EC 2.A.20.-.-), encoded by CDE59922.1.
- Na+ [extracellular space] + H+ [cytosol] ⇌ Na+ [cytosol] + H+ [extracellular space]. Proton sodium antiport, encoded by CDE58707.1 or CDE58605.1 or CDE65456.1 or CDE58604.1 or CDE58707.1 or CDE58605.1 or CDE65456.1 or CDE58604.1 or CDE64934.1 or CDE64936.1 or CDE64478.1 or CDE60162.1.
- Phosphonate [extracellular space] + H2O [cytosol] + ATP [cytosol] → Phosphonate [cytosol] + ADP [cytosol] + Phosphate [cytosol] + H+ [cytosol]. phosphonate-transporting ATPase (EC 3.6.3.28, 7.3.2.2), encoded by CDE63380.1.
- Mn2+ [extracellular space] + H+ [extracellular space] → Mn2+ [cytosol] + H+ [cytosol]. manganese transport in via proton symport (EC 2.A.55.-.-), encoded by CDE61329.1.
- Co2+ [cytosol] ⇌ Co2+ [extracellular space]. cobalt (Co+2) transport via diffusion (extracellular to periplasm), encoded by CDE62138.1 or CDE61347.1.
- Cl- [cytosol] ⇌ Cl- [extracellular space]. chloride (Cl-1) transport via diffusion (extracellular to periplasm), encoded by CDE61986.1 or CDE61983.1 or CDE61986.1 or CDE61983.1.
- Hg2+ [cytosol] + H2O [cytosol] + ATP [cytosol] → Hg2+ [extracellular space] + ADP [cytosol] + Phosphate [cytosol] + H+ [cytosol]. Mercury (Hg+2) ABC transporter (periplasm), encoded by CDE61167.1.
- Nitrate [extracellular space] + H2O [cytosol] + ATP [cytosol] → Nitrate [cytosol] + ADP [cytosol] + Phosphate [cytosol] + H+ [cytosol]. nitrate-transporting ATPase (EC 3.6.3.26, 7.3.2.e), encoded by CDE59872.1.
- D-Malate [extracellular space] + H+ [extracellular space] ⇌ D-Malate [cytosol] + H+ [cytosol]. D-malate transport in via proton symport, encoded by CDE58706.1.
- Phosphate [extracellular space] + 3 Na+ [extracellular space] ⇌ Phosphate [cytosol] + 3 Na+ [cytosol]. phosphate transport in/out via three Na+ symporter (EC 2.A.58.-.-), encoded by CDE59615.1.
- 0.5 O2 [cytosol] + 2 H+ [cytosol] + Menaquinol 8 [cytosol] → Menaquinone 8 [cytosol] + H2O [cytosol] + 2 H+ [extracellular space]. cytochrome oxidase bd (menaquinol-8: 2 protons) (periplasm), encoded by CDE65324.1 or CDE65192.1 or CDE65321.1.
- L-Fucose [extracellular space] + H+ [extracellular space] ⇌ L-Fucose [cytosol] + H+ [cytosol]. L-fucose transport via proton symport, encoded by CDE65128.1 or CDE60424.1.
- Sulfate [extracellular space] + H+ [extracellular space] ⇌ Sulfate [cytosol] + H+ [cytosol]. sulfate transport in via proton symport (EC 2.A.53.-.-), encoded by CDE59530.1.
- Vitamin B12 [extracellular space] + H2O [cytosol] + ATP [cytosol] → Vitamin B12 [cytosol] + ADP [cytosol] + Phosphate [cytosol] + H+ [cytosol]. Vitamin ABC transport, encoded by CDE59895.1 or CDE63730.1 or CDE63781.1 or CDE65699.1 or CDE65697.1 or CDE63780.1.
- Uracil [extracellular space] + H+ [extracellular space] ⇌ H+ [cytosol] + Uracil [cytosol]. Uracil permease (EC 2.A.40.-.-), encoded by CDE58677.1 or CDE58677.1.
- K+ [extracellular space] ⇌ K+ [cytosol]. Potassium uptake (EC 1.A.1.-.-), encoded by CDE60171.1.
- L-Rhamnose [extracellular space] + H+ [extracellular space] ⇌ H+ [cytosol] + L-Rhamnose [cytosol]. L-rhamnose transport via proton symport, encoded by CDE61791.1.
- L-Lysine [cytosol] + H+ [extracellular space] ⇌ L-Lysine [extracellular space] + H+ [cytosol]. L-lysine transport out via proton antiport reversible, encoded by CDE63274.1.
- Calomide [extracellular space] + H2O [cytosol] + ATP [cytosol] → ADP [cytosol] + Phosphate [cytosol] + H+ [cytosol] + Calomide [cytosol]. Adenosylcobalamin transport via ABC system (periplasm) (EC 3.6.3.33), encoded by CDE65697.1 or CDE63780.1 or CDE59895.1 or CDE63730.1 or CDE63781.1 or CDE65699.1.
- H2O [cytosol] → H2O [extracellular space]. H2Ot5, no gene assigned.
- fe3 [extracellular space] + H2O [cytosol] + ATP [cytosol] → fe3 [cytosol] + ADP [cytosol] + Phosphate [cytosol] + H+ [cytosol]. ATP phosphohydrolase (ferric-ion-transporting) (EC 3.6.3.30, 7.2.2.e), no gene assigned.
- O2 [extracellular space] ⇌ O2 [cytosol]. O2 transport via diffusion, no gene assigned.
- CO2 [extracellular space] ⇌ CO2 [cytosol]. CO2 transporter via diffusion, no gene assigned.
- Ca2+ [extracellular space] + H+ [cytosol] → Ca2+ [cytosol] + H+ [extracellular space]. calcium transport in/out via proton antiporter (EC 2.A.19.-.-), no gene assigned.
- H+ [extracellular space] + Thiamine phosphate [extracellular space] → H+ [cytosol] + Thiamine phosphate [cytosol]. Trimetaphosphate transport in via proton symport, no gene assigned.
- H2O [cytosol] + ATP [cytosol] + Heme [extracellular space] → ADP [cytosol] + Phosphate [cytosol] + Heme [cytosol] + H+ [cytosol]. Heme transport via ABC system, no gene assigned.
- H2O [cytosol] + ATP [cytosol] + BIOT [extracellular space] → ADP [cytosol] + Phosphate [cytosol] + H+ [cytosol] + BIOT [cytosol]. Biotin ABC transporter, no gene assigned.
- 1,2-Diacyl-sn-glycerol dioctadecanoyl [extracellular space] → 1,2-Diacyl-sn-glycerol dioctadecanoyl [cytosol]. 1,2 diacylglycerol transport via flipping (periplasm to cytoplasm, n-C18:0), no gene assigned.
- H2O [cytosol] + ATP [cytosol] + GSH [extracellular space] → ADP [cytosol] + Phosphate [cytosol] + GSH [cytosol] + H+ [cytosol]. Reduced glutathione via ABC system (periplasm) (EC 7.4.2.i), no gene assigned.
- H2O [cytosol] + ATP [cytosol] + Chitobiose [extracellular space] → ADP [cytosol] + Phosphate [cytosol] + H+ [cytosol] + Chitobiose [cytosol]. ATP phosphohydrolase (disaccharide-importing) (EC 3.6.3.18), no gene assigned.
- H+ [cytosol] + fe3 [extracellular space] → H+ [extracellular space] + fe3 [cytosol]. TRANS-RXNBWI-115525, no gene assigned.
- Cu2+ [extracellular space] + H2O [cytosol] + ATP [cytosol] → Cu2+ [cytosol] + ADP [cytosol] + Phosphate [cytosol] + H+ [cytosol]. Copper transport via ABC system, encoded by CDE61167.1.
- H2O [cytosol] + ATP [cytosol] + Cu2+ [cytosol] → ADP [cytosol] + Phosphate [cytosol] + Cu2+ [extracellular space] + H+ [cytosol]. Copper-transporting ATPase (EC 3.6.3.-, 3.6.3.4, 3.A.3.-.-), encoded by CDE61167.1.
- Zn2+ [extracellular space] + H2O [cytosol] + ATP [cytosol] → Zn2+ [cytosol] + ADP [cytosol] + Phosphate [cytosol] + H+ [cytosol]. zinc transport via ABC system (EC 3.A.1.15.-, 7.2.2.s), encoded by CDE59515.1 or CDE59514.1 or CDE65550.1.
- Zn2+ [cytosol] + H+ [extracellular space] + K+ [extracellular space] ⇌ Zn2+ [extracellular space] + H+ [cytosol] + K+ [cytosol]. ZN2t4, encoded by CDE61022.1.
- Mg [cytosol] ⇌ Mg [extracellular space]. magnesium transport in/out via permease (no H+) (EC 1.A.35.-.-), encoded by CDE62138.1 or CDE61347.1.
- H2O [cytosol] + ATP [cytosol] + Mg [extracellular space] → ADP [cytosol] + Phosphate [cytosol] + H+ [cytosol] + Mg [cytosol]. Mg2+-importing ATPase (EC 3.6.3.2, 7.2.2.m), no gene assigned.
- 2 H+ [cytosol] + Mg [extracellular space] → 2 H+ [extracellular space] + Mg [cytosol]. magnesium (Mg+2) transport in/out via proton antiport (periplasm), no gene assigned.